Fatty acid biosynthesis in an organism or community that the file does not name
Subsystem of N_pharaonis_iOG654 (ankueken/SCC), a genome-scale metabolic model of an organism or community that the file does not name. It holds 4 reactions and 1 gene.
The model file names no subsystems; reactions are grouped by the subsystem or pathway that their identifiers have in BiGG, VMH, KEGG or MetaCyc, so a group may be only a fragment of its pathway.

1. Palmitate:CoA ligase (AMP-forming)_k1 (R01280_k1)
   Hexadecanoic acid + CoA + ATP + Enzyme_GPR_73 => Enzyme_GPR_73_complex
   Genes: Empty_grRule_164

2. Palmitate:CoA ligase (AMP-forming)_k1 (R01280_k1_rev)
   Enzyme_GPR_73_complex => Hexadecanoic acid + CoA + ATP + Enzyme_GPR_73
   Genes: Empty_grRule_164

3. Palmitate:CoA ligase (AMP-forming)_k2 (R01280_k2_rev)
   Pyrophosphate + AMP + H+ + Palmitoyl-CoA + Enzyme_GPR_73 => Enzyme_GPR_73_complex
   Genes: Empty_grRule_164

4. Palmitate:CoA ligase (AMP-forming)_k2 (R01280_k2)
   Enzyme_GPR_73_complex => Pyrophosphate + AMP + H+ + Palmitoyl-CoA + Enzyme_GPR_73
   Genes: Empty_grRule_164